Transport  Endoplasmic Reticular in Saccharomyces cerevisiae S288C
Subsystem of iMM904_peroxisome_gpd1-updated_fbc2 (silicolife/yeastchassis), a genome-scale metabolic model of Saccharomyces cerevisiae S288C. It holds 16 reactions.

reaction | equation | compartment | EC | gene rule | PMID
6PGLter: 6 phospho D glucono 1 5 lactone endoplasmic reticular transport via diffusion | 6 phospho D glucono 1 5 lactone [cytosol] <-> 6 phospho D glucono 1 5 lactone [endoplasmic_Reticulum] | several | - | - | -
CER1_24ter: ceramide 1 C24 endoplasmic reticular transport | Ceramide 1 Sphinganinen C240 [cytosol] <-> Ceramide 1 Sphinganinen C240 [endoplasmic_Reticulum] | several | - | - | -
CER1_26ter: ceramide 1 C26 endoplasmic reticular transport | Ceramide 1 Sphinganinen C260 [cytosol] <-> Ceramide 1 Sphinganinen C260 [endoplasmic_Reticulum] | several | - | - | -
CER2_24ter: ceramide 2 C24 endoplasmic reticular transport | Ceramide 2 Phytosphingosinen C240 [cytosol] <-> Ceramide 2 Phytosphingosinen C240 [endoplasmic_Reticulum] | several | - | - | -
CER2_26ter: ceramide 2 C26 endoplasmic reticular transport | Ceramide 2 Phytosphingosinen C260 [cytosol] <-> Ceramide 2 Phytosphingosinen C260 [endoplasmic_Reticulum] | several | - | - | -
DOLPt2er: dolichol phosphate endoplasmic reticular transport via proton symport | Dolichol phosphate [cytosol] + H [cytosol] <-> Dolichol phosphate [endoplasmic_Reticulum] + H [endoplasmic_Reticulum] | several | - | - | -
ERGSTter: ergosterol endoplasmic reticular transport | Ergosterol [endoplasmic_Reticulum] <-> Ergosterol [cytosol] | several | - | - | -
ERGTETROLter: Ergosta 5 6 22 24 28 tetraen 3beta ol endoplamic reticular transport | Ergosta 5 7 22 24 28 tetraen 3beta ol [cytosol] <-> Ergosta 5 7 22 24 28 tetraen 3beta ol [endoplasmic_Reticulum] | several | - | - | -
G6Pter: glucose 6 phosphate endoplasmic reticular transport via diffusion | D Glucose 6 phosphate [cytosol] <-> D Glucose 6 phosphate [endoplasmic_Reticulum] | several | - | - | -
H2Oter: H2O endoplasmic reticulum transport | H2O [cytosol] <-> H2O [endoplasmic_Reticulum] | several | - | - | -
MANNANter: mannan endoplasmic reticulum transport via diffusion | Mannan [cytosol] <-> Mannan [endoplasmic_Reticulum] | several | - | - | -
O2ter: O2 transport endoplasmic reticulum | O2 [cytosol] <-> O2 [endoplasmic_Reticulum] | several | - | - | -
PSPH1Pter: phytosphinganine 1 phosphate endoplasmic reticular transport | Phytosphingosine 1 phosphate [cytosol] -> Phytosphingosine 1 phosphate [endoplasmic_Reticulum] | several | - | - | -
SPH1Pter: sphinganine 1 phosphate endoplasmic reticular transport | Sphinganine 1 phosphate [cytosol] -> Sphinganine 1 phosphate [endoplasmic_Reticulum] | several | - | - | -
SQ23EPXter: Squalene 2 3 epoxide endoplamic reticular transport | S Squalene 2 3 epoxide [endoplasmic_Reticulum] <-> S Squalene 2 3 epoxide [cytosol] | several | - | - | -
SQLter: squalene endoplamic reticular transport | Squalene [cytosol] <-> Squalene [endoplasmic_Reticulum] | several | - | - | -